Glycolysis / Gluconeogenesis in Planococcus glaciei
Subsystem of 459472.19 (emmamglass/ProbioticsAndWomensHealth), a genome-scale metabolic model of Planococcus glaciei. It holds 29 reactions and 70 genes.
The model file names no subsystems; reactions are grouped by the subsystem or pathway that their identifiers have in BiGG, VMH, KEGG or MetaCyc, so a group may be only a fragment of its pathway.
The model names genes by KEGG entries, such as pgq:FK545_02555. These are probably homologs, not this organism's own genes.

1. ATP:alpha-D-glucose 6-phosphotransferase, EC 2.7.1.1, 2.7.1.2
   ATP + ALPHA-D-GLUCOSE <-> 6-O-phosphonato-alpha-D-glucopyranose + ADP + H+  (cytosol)
   Genes: pgq:FK545_02555 or rgu:A4W93_04245 or mtim:DIR46_18485 or pgq:FK545_12555 or bgl:bglu_1g08040 or masz:C9I28_23660 or hor:Hore_16050 or psyo:PB01_10045

2. RXN-6182, EC 5.3.1.9
   6-O-phosphonato-alpha-D-glucopyranose <-> 6-O-phosphonato-beta-D-fructofuranose  (cytosol)
   Genes: eio:H9L01_02140 or schr:DWB92_09220 or bbe:BBR47_08920

3. D-fructose 1,6-diphosphatase, EC 3.1.3.11
   1,6-di-O-phosphonato-beta-D-fructofuranose + H2O <-> 6-O-phosphonato-beta-D-fructofuranose + Phosphate  (cytosol)
   Genes: pana:BBH88_12695 or pana:BBH88_06855

4. 6-phosphofructokinase, EC 2.7.1.11
   ATP + 6-O-phosphonato-beta-D-fructofuranose <-> ADP + H+ + 1,6-di-O-phosphonato-beta-D-fructofuranose  (cytosol)
   Genes: pfae:AJGP001_06735

5. 1,6-Diphosphofructose aldolase, EC 4.1.2.13
   1,6-di-O-phosphonato-beta-D-fructofuranose <-> Glycerone-phosphate + Glyceraldehyde3-phosphate  (cytosol)
   Genes: pgq:FK545_12125 or pgq:FK545_03300

6. Triosephosphate Isomerase, EC 5.3.1.1
   Glyceraldehyde3-phosphate <-> Glycerone-phosphate  (cytosol)
   Genes: pdg:BCM40_10960

7. 3-phosphoglyceraldehyde dehydrogenase, EC 1.2.1.12, 1.2.1.59
   Glyceraldehyde3-phosphate + NAD + Phosphate <-> 1,3-Bisphospho-D-glycerate + NADH + H+  (cytosol)
   Genes: xyk:GT347_12830 or pgq:FK545_15000 or pgq:FK545_13765

8. 3-PGK, EC 2.7.2.3
   ATP + 3-Phosphoglycerate <-> ADP + 1,3-Bisphospho-D-glycerate  (cytosol)
   Genes: pgq:FK545_13770 or dsd:GD606_04755

9. D-glyceraldehyde 3-phosphate:NADP+ oxidoreductase, EC 1.2.1.9
   H2O + NADP + Glyceraldehyde3-phosphate <-> NADPH + 2 H+ + 3-Phosphoglycerate  (cytosol)
   Genes: dtu:Dtur_0484

10. 2-Phospho-D-glycerate 2,3-phosphomutase, EC 5.4.2.1, 5.4.2.11, 5.4.2.12
   3-Phosphoglycerate <-> 2-Phospho-D-glycerate  (cytosol)
   Genes: psec:CCOS191_3047 or pku:AUO94_11585 or pana:BBH88_05720 or pgq:FK545_14705 or ntm:BTDUT50_05310

11. 14-3-2-protein, EC 4.2.1.11
   2-Phospho-D-glycerate <-> H2O + Phosphoenolpyruvate  (cytosol)
   Genes: pgq:FK545_13785

12. ATP:pyruvate 2-O-phosphotransferase, EC 2.7.1.40
   ADP + Phosphoenolpyruvate + H+ <-> ATP + Pyruvate  (cytosol)
   Genes: phc:BBI08_02255

13. pyruvate dehydrogenase E1 component alpha subunit, EC 1.2.4.1, 2.2.1.6, 4.1.1.1
   TPP + Pyruvate + H+ -> 2-Hydroxyethyl-ThPP + CO2  (cytosol)
   Genes: pgq:FK545_11095 or psyh:D0S48_10615 or spd:SPD_1028 or pgq:FK545_07940 or scf:Spaf_1063 or pgq:FK545_11100 or pdg:BCM40_15515 or lgo:JCM16774_1758 or pgq:FK545_00860 or pln:Plano_2025

14. 2-(alpha-Hydroxyethyl)thiamine diphosphate:lipoamide, EC 1.2.4.1
   Lipoamide + 2-Hydroxyethyl-ThPP <-> TPP + S-Acetyldihydrolipoamide  (cytosol)
   Genes: pgq:FK545_11095 or spd:SPD_1028 or scf:Spaf_1063 or pgq:FK545_11100 or lgo:JCM16774_1758 or pgq:FK545_00860 or pln:Plano_2025

15. DIHYDLIPACETRANS-RXN, EC 2.3.1.12
   Dihydrolipoamide + Acetyl-CoA <-> CoA + S-Acetyldihydrolipoamide  (cytosol)
   Genes: pgq:FK545_19580 or pln:Plano_2023 or pgq:FK545_12390 or pll:I858_004715

16. Gtp:Oxaloacetate Carboxy-Lyase (Adding Gtp;Phosphoenolpyruvate-Forming), EC 4.1.1.32
   Oxaloacetate + GTP <-> CO2 + GDP + Phosphoenolpyruvate  (cytosol)
   Genes: tbz:BK011_03200

17. ATP:oxaloacetate carboxy-lyase (transphosphorylating), EC 4.1.1.49
   ATP + Oxaloacetate <-> ADP + CO2 + Phosphoenolpyruvate  (cytosol)
   Genes: ppla:BBI15_01890

18. Protein-N(pai)-phosphohistidine:sugar N(pai)-phosphotransferase, EC 2.7.1.69
   Protein N-pros-phosphohistidine + ALPHA-D-GLUCOSE <-> Protein histidine + 6-O-phosphonato-alpha-D-glucopyranose  (cytosol)
   Genes: ppla:BBI15_15395

19. ALCOHOL-DEHYDROG-RXN, EC 1.1.1.1, 1.1.1.71
   Ethanol + NAD <-> NADH + H+ + Acetaldehyde  (cytosol)
   Genes: btk:BT9727_0165 or reh:H16_B1699 or pgq:FK545_03755 or hya:HY04AAS1_1631 or btb:BMB171_C3171 or oih:OB2801 or efq:DR75_2149 or bxe:Bxe_B2518 or ene:ENT_01630

20. Aldehyde Dehydrogenase, Putative (Aldh), EC 1.2.1.3, 1.2.1.5
   H2O + NAD + Acetaldehyde <-> NADH + Acetate + 2 H+  (cytosol)
   Genes: pgq:FK545_01130 or sld:T261_0279

21. Acetyl-Coa Synthetase, EC 6.2.1.1
   ATP + CoA + Acetate -> PPi + AMP + Acetyl-CoA + H+  (cytosol)
   Genes: aoz:HUE56_26935 or ppla:BBI15_02085 or play:DNR44_014215

22. Aldehyde Dehydrogenase, Putative / Antiquitin, Putative, EC 1.2.1.3, 1.2.1.4, 1.2.1.5
   H2O + NADP + Acetaldehyde <-> NADPH + Acetate + 2 H+  (cytosol)
   Genes: play:DNR44_006465

23. Enzyme N6-(Dihydrolipoyl)Lysine:Nad+ Oxidoreductase; Dihydrolipoyl Dehydrogenase, EC 1.8.1.4
   Dihydrolipoamide-E + NAD <-> Enzyme N6-(lipoyl)lysine + NADH + H+  (cytosol)
   Genes: prt:AUC31_02110 or sure:SporoP32a_14210 or sun:SUN_1210 or pln:Plano_2022 or pln:Plano_1366

24. Phosphoglucomutase, EC 5.4.2.2, 5.4.2.5
   Glucose-1-phosphate <-> D-glucose-6-phosphate  (cytosol)
   Genes: pgq:FK545_13285 or salx:SALLE_v1c03860

25. Glucose-6-Phosphate Isomerase, EC 5.1.3.15, 5.3.1.9
   D-glucose-6-phosphate <-> beta-D-Glucose 6-phosphate  (cytosol)
   Genes: eio:H9L01_02140 or schr:DWB92_09220 or bbe:BBR47_08920

26. Glucokinase, EC 2.7.1.1, 2.7.1.2
   beta-D-Glucose + ATP <-> ADP + H+ + beta-D-Glucose 6-phosphate  (cytosol)
   Genes: pgq:FK545_02555 or rgu:A4W93_04245 or mtim:DIR46_18485 or pgq:FK545_12555 or bgl:bglu_1g08040 or masz:C9I28_23660 or hor:Hore_16050 or psyo:PB01_10045

27. Glucose-6-Phosphate Isomerase, EC 5.3.1.9
   beta-D-Glucose 6-phosphate <-> D-fructose-6-phosphate  (cytosol)
   Genes: eio:H9L01_02140 or schr:DWB92_09220 or bbe:BBR47_08920

28. Aldose 1-epimerase, EC 5.1.3.3
   D-Glucose <-> beta-D-Glucose  (cytosol)
   Genes: pgq:FK545_10725

29. Itp:Oxaloacetate Carboxy-Lyase (Adding Itp; Phosphoenolpyruvate-Forming), EC 4.1.1.32
   Oxaloacetate + ITP -> CO2 + Phosphoenolpyruvate + IDP  (cytosol)
   Genes: tbz:BK011_03200